One subsystem of 43770.575 (emmamglass/PATHGENN), a genome-scale metabolic model of Corynebacterium striatum: 80 reactions and 89 genes.
The model file names no subsystems; reactions are grouped by the subsystem or pathway that their identifiers have in BiGG, VMH, KEGG or MetaCyc, so a group may be only a fragment of its pathway.
Gene identifiers with a prefix, such as cstr:CBE89_03890, appear to be sequence matches in KEGG and can belong to other species.

1. 2'-Deoxyguanosine 5'-diphosphate:oxidized-thioredoxin, EC 1.17.4.1
   GDP + trdrd ⇌ dGDP + H2O + trdox  (cytosol)
   Genes: cstr:CBE89_03890 or cstr:CBE89_03895 or pzi:CWO85_01355 or pml:ATP_00187 or cstr:CBE89_03350 or cstr:CBE89_03340 or mkr:MKOR_38700

2. dATP:pyruvate O2-phosphotransferase, EC 2.7.1.40
   Phosphoenolpyruvate + H+ + dGDP ⇌ dGTP + Pyruvate  (cytosol)
   Genes: cstr:CBE89_05355

3. GTP:pyruvate 2-O-phosphotransferase, EC 2.7.1.40
   GDP + Phosphoenolpyruvate + H+ ⇌ Pyruvate + GTP  (cytosol)
   Genes: cstr:CBE89_05355

4. dATP:pyruvate 2-O-phosphotransferase, EC 2.7.1.40
   Phosphoenolpyruvate + H+ + dADP ⇌ dATP + Pyruvate  (cytosol)
   Genes: cstr:CBE89_05355

5. Dadp Phosphotransferase, EC 2.7.4.6
   ATP + dADP ⇌ ADP + dATP  (cytosol)
   Genes: cstr:CBE89_03990

6. dGTP triphosphohydrolase, EC 3.1.5.1
   H2O + dGTP ⇌ Triphosphate + Deoxyguanosine + H+  (cytosol)
   Genes: cstr:CBE89_04420

7. Dgdp Phosphotransferase, EC 2.7.4.6
   ATP + dGDP ⇌ ADP + dGTP  (cytosol)
   Genes: cstr:CBE89_03990

8. 2'-Deoxyguanosine 5'-triphosphate diphosphohydrolase, EC 3.6.1.-, 3.6.1.19
   H2O + dGTP → PPi + 2 H+ + dGMP  (cytosol)
   Genes: cstr:CBE89_03420 or cstr:CBE89_09050 or cst:CLOST_0588

9. 2'-Deoxyguanosine 5'-monophosphate phosphohydrolase, EC 3.1.3.5
   dGMP + H2O → Deoxyguanosine + Phosphate  (cytosol)
   Genes: mlv:CVS47_03012 or tum:CBW65_15155 or ibu:IB211_02953c or bana:BARAN1_0251

10. Dgmp Phosphotransferase, EC 2.7.4.12, 2.7.4.8
   ATP + H+ + dGMP ⇌ ADP + dGDP  (cytosol)
   Genes: pvn:A7sIIA15_03470 or cstr:CBE89_07600

11. 2'-Deoxyadenosine 5'-diphosphate:oxidized-thioredoxin, EC 1.17.4.1
   ADP + trdrd ⇌ dADP + H2O + trdox  (cytosol)
   Genes: cstr:CBE89_03890 or cstr:CBE89_03895 or pzi:CWO85_01355 or pml:ATP_00187 or cstr:CBE89_03350 or cstr:CBE89_03340 or mkr:MKOR_38700

12. Atp:Damp Phosphotransferase, EC 2.7.4.11, 2.7.4.3
   ATP + H+ + dAMP ⇌ ADP + dADP  (cytosol)
   Genes: cstr:CBE89_11520

13. Sulfate Adenylyltransferase, EC 2.7.7.4
   APS + PPi → Sulfate + ATP  (cytosol)
   Genes: bbt:BBta_6984 or alus:STSP2_01044 or rpe:RPE_1761 or azz:DEW08_13305 or pcay:FRD00_13355 or car:cauri_2333 or xau:Xaut_1400 or aol:S58_11700 or csp:WM42_1680 or mgy:MGMSRv2__0471

14. Adenylylsulfate Kinase, EC 2.7.1.25
   ATP + APS ⇌ 3-phosphoadenylylsulfate + ADP + H+  (cytosol)
   Genes: bbt:BBta_6984 or alus:STSP2_01044 or rpe:RPE_1761 or azz:DEW08_13305 or pcay:FRD00_13355 or xau:Xaut_1400 or aol:S58_11700 or mgy:MGMSRv2__0471

15. 1-(5'-Phosphoribosyl)-5-Amino-4-Imidazolecarboxamide:Pyrophosphate Phosphoribosyltransferase, EC 2.4.2.7
   5-Amino-4-imidazolecarboxyamide + PRPP → AICAR + PPi + H+  (cytosol)
   Genes: cstr:CBE89_06515 or syf:Synpcc7942_2454

16. 6-N-(1,2-Dicarboxyethyl)Amp Amp-Lyase, EC 4.3.2.2
   SAICAR ⇌ Fumarate + AICAR  (cytosol)
   Genes: cstr:CBE89_03030

17. 6-N-(1,2-dicarboxyethyl)AMP AMP-lyase, EC 4.3.2.2
   Adenylosuccinate ⇌ AMP + Fumarate  (cytosol)
   Genes: cstr:CBE89_03030

18. 10-Formyltetrahydrofolate:5'-phosphoribosyl-5-amino-4-, EC 2.1.2.3
   10-Formyltetrahydrofolate + AICAR ⇌ FAICAR + Tetrahydrofolate  (cytosol)
   Genes: cstr:CBE89_09465

19. Phosphoribosylglycinamide Formyltransferase, EC 2.1.2.2
   10-Formyltetrahydrofolate + GAR ⇌ H+ + Tetrahydrofolate + N-Formyl-GAR  (cytosol)
   Genes: cstr:CBE89_09470 or cstr:CBE89_02490

20. Phosphoribosylformylglycinamidine Synthase, EC 6.3.5.3
   H2O + ATP + L-Glutamine + N-Formyl-GAR → ADP + Phosphate + L-Glutamate + H+ + 5'-Phosphoribosylformylglycinamidine  (cytosol)
   Genes: cstr:CBE89_03050

21. Phosphoribosylformylglycinamidine Cyclo-Ligase, EC 6.3.3.1
   5'-Phosphoribosylformylglycinamidine + ATP ⇌ AIR + ADP + Phosphate + H+  (cytosol)
   Genes: cstr:CBE89_03100

22. 5-Amino-1-(5-Phospho-D-Ribosyl)Imidazole:Carbon-Dioxide Ligase (Adp-Forming), EC 6.3.4.18
   ATP + H2CO3 + AIR → 5-phosphoribosyl-5-carboxyaminoimidazole + ADP + Phosphate + 2 H+  (cytosol)
   Genes: cstr:CBE89_10685

23. IMP 1,2-hydrolase (decyclizing), EC 2.1.2.3, 3.5.4.10
   FAICAR → H2O + IMP  (cytosol)
   Genes: cstr:CBE89_09465

24. 5'-AMP nucleotidase, EC 3.1.3.5, 3.1.3.99
   IMP + H2O ⇌ Inosine + Phosphate  (cytosol)
   Genes: mlv:CVS47_03012 or tum:CBW65_15155 or ibu:IB211_02953c or bana:BARAN1_0251

25. Inosinase, EC 3.2.2.1, 3.2.2.2
   H2O + Inosine ⇌ HYXN + beta-D-Ribofuranose  (cytosol)
   Genes: cef:CE1482 or csp:WM42_2428 or csp:WM42_0747 or csp:WM42_0128

26. Hypoxanthine Phosphoribosyltransferase, EC 2.4.2.8
   PRPP + HYXN → PPi + H+ + IMP  (cytosol)
   Genes: cstr:CBE89_02720

27. IMP dehydrogenase, EC 1.1.1.205
   H2O + NAD + IMP ⇌ NADH + H+ + XMP  (cytosol)
   Genes: csp:WM42_0886 or cstr:CBE89_11310

28. Xanthosine 5'-Phosphate Phosphohydrolase, EC 3.1.3.5
   H2O + XMP → Xanthosine + Phosphate  (cytosol)
   Genes: mlv:CVS47_03012 or tum:CBW65_15155 or ibu:IB211_02953c or bana:BARAN1_0251

29. RXN0-363, EC 3.2.2.1, 3.2.2.8
   H2O + Xanthosine ⇌ XAN + D-Ribose  (cytosol)
   Genes: cef:CE1482 or csp:WM42_2428 or csp:WM42_0747 or csp:WM42_0128

30. Xmp:Pyrophosphate Phosphoribosyltransferase, EC 2.4.2.22, 2.4.2.8
   PRPP + XAN → PPi + H+ + XMP  (cytosol)
   Genes: cstr:CBE89_02720 or abu:Abu_0867

31. Gmp Synthetase, EC 6.3.4.1, 6.3.5.2
   ATP + NH3 + XMP → PPi + AMP + 3 H+ + GMP  (cytosol)
   Genes: csp:WM42_0885

32. 5'-AMP nucleotidase, EC 3.1.3.5
   H2O + GMP ⇌ Guanosine + Phosphate  (cytosol)
   Genes: mlv:CVS47_03012 or tum:CBW65_15155 or ibu:IB211_02953c or bana:BARAN1_0251

33. Guanosine ribohydrolase, EC 3.2.2.1
   H2O + Guanosine ⇌ Guanine + beta-D-Ribofuranose  (cytosol)
   Genes: cef:CE1482 or csp:WM42_2428 or csp:WM42_0747 or csp:WM42_0128

34. Diphosphate 5-Phospho-Alpha-D-Ribosyltransferase, EC 2.4.2.22, 2.4.2.7, 2.4.2.8
   Guanine + PRPP → GMP + PPi + H+  (cytosol)
   Genes: cstr:CBE89_06515 or cstr:CBE89_02720 or abu:Abu_0867 or syf:Synpcc7942_2454

35. Guanylate Kinase, EC 2.7.4.8
   ATP + H+ + GMP ⇌ ADP + GDP  (cytosol)
   Genes: pvn:A7sIIA15_03470 or cstr:CBE89_07600

36. Guanine Deaminase, EC 3.5.4.3
   H2O + H+ + Guanine → NH3 + XAN  (cytosol)
   Genes: rru:Rru_A0650

37. Xanthosine:Orthophosphate Ribosyltransferase, EC 2.4.2.-, 2.4.2.1
   XAN + Ribose 1-phosphate → Phosphate + Xanthosine  (cytosol)
   Genes: csp:WM42_2193

38. Deoxyguanosine:orthophosphate ribosyltransferase, EC 2.4.2.1, 2.4.2.4
   deoxyribose-1-phosphate + Guanine → Phosphate + Deoxyguanosine  (cytosol)
   Genes: csp:WM42_2193

39. Purine Nucleoside Phosphorylase, EC 2.4.2.1, 2.4.2.15
   Guanine + Ribose 1-phosphate → Phosphate + Guanosine  (cytosol)
   Genes: csp:WM42_2193

40. N-Ribosyladenine Ribohydrolase, EC 3.2.2.1, 3.2.2.7
   H2O + Adenosine ⇌ Adenine + beta-D-Ribofuranose  (cytosol)
   Genes: cef:CE1482 or csp:WM42_2428 or csp:WM42_0747 or csp:WM42_0128

41. ADENPRIBOSYLTRAN-RXN, EC 2.4.2.7, 2.4.2.8
   PRPP + Adenine → PPi + AMP + H+  (cytosol)
   Genes: cstr:CBE89_06515 or cstr:CBE89_02720 or syf:Synpcc7942_2454

42. Purine Nucleoside Phosphorylase, EC 2.4.2.1
   Phosphate + Adenosine ⇌ Adenine + Ribose 1-phosphate  (cytosol)
   Genes: csp:WM42_2193

43. Deoxyadenosine:orthophosphate ribosyltransferase, EC 2.4.2.1
   Adenine + deoxyribose-1-phosphate → Phosphate + Deoxyadenosine  (cytosol)
   Genes: csp:WM42_2193

44. Deoxyadenosine Aminohydrolase, EC 3.5.4.4
   H2O + H+ + Deoxyadenosine ⇌ NH3 + Deoxyinosine  (cytosol)
   Genes: cstr:CBE89_10915

45. Amp Phosphoribohydrolase, EC 3.2.2.4
   H2O + AMP ⇌ alpha-D-Ribose 5-phosphate + Adenine  (cytosol)
   Genes: sgl:SG1951 or cmin:NCTC10288_02476

46. Adenine aminohydrolase, EC 3.5.4.2
   H2O + H+ + Adenine ⇌ NH3 + HYXN  (cytosol)
   Genes: acin:CBP34_04590

47. Inosine:Phosphate Alpha-D-Ribosyltransferase, EC 2.4.2.1, 2.4.2.15
   HYXN + Ribose 1-phosphate → Phosphate + Inosine  (cytosol)
   Genes: csp:WM42_2193

48. Adenosine Deaminase, EC 3.5.4.4
   H2O + H+ + Adenosine ⇌ NH3 + Inosine  (cytosol)
   Genes: cstr:CBE89_10915

49. Deoxyinosine:orthophosphate ribosyltransferase, EC 2.4.2.1, 2.4.2.4
   HYXN + deoxyribose-1-phosphate → Deoxyinosine + Phosphate  (cytosol)
   Genes: csp:WM42_2193

50. GMP synthase, EC 6.3.5.2
   H2O + ATP + L-Glutamine + XMP → PPi + AMP + L-Glutamate + 3 H+ + GMP  (cytosol)
   Genes: csp:WM42_0885

51. ADENYLOSUCCINATE-SYNTHASE-RXN, EC 6.3.4.4
   GTP + L-Aspartate + IMP → Adenylosuccinate + Phosphate + GDP + 2 H+  (cytosol)
   Genes: cstr:CBE89_02485

52. 3.6.4.9-RXN, EC 3.6.1.15, 3.6.1.3, 3.6.1.5
   H2O + ATP → ADP + Phosphate + H+  (cytosol)
   Genes: cstr:CBE89_00790 or aaxa:NCTC10138_00241 or cstr:CBE89_01820 or mana:MAMMFC1_02834 or psl:Psta_3528 or phar:NCTC13077_00022 or gps:C427_1952

53. Adenylate Cyclase, Nucleus, EC 4.6.1.1
   ATP → cAMP + PPi + H+  (cytosol)
   Genes: fri:FraEuI1c_6737 or lfs:HFV01_24045 or ter:Tery_3412 or emx:FKV68_21460 or aba:Acid345_2395 or cstr:CBE89_12575 or bof:FQV39_14950 or arp:NIES39_E02730 or same:SAMCFNEI73_pA0217 or fre:Franean1_6440

54. Guanylate Cyclase, Nucleus, EC 4.6.1.1, 4.6.1.2
   GTP → cGMP + PPi + H+  (cytosol)
   Genes: fri:FraEuI1c_6737 or lfs:HFV01_24045 or ter:Tery_3412 or emx:FKV68_21460 or aba:Acid345_2395 or cstr:CBE89_12575 or bof:FQV39_14950 or arp:NIES39_E02730 or same:SAMCFNEI73_pA0217 or fre:Franean1_6440

55. P1,P4-Bis(5'-nucleosyl)-tetraphosphate nucleotidohydrolase, EC 3.6.1.17
   XppppX + H2O → XMP + XTP + H+  (cytosol)
   Genes: tth:TT_C1859 or rch:RUM_04020

56. XTP pyrophosphohydrolase, EC 3.6.1.-, 3.6.1.19, 3.6.1.66
   XTP + H2O → PPi + 2 H+ + XMP  (cytosol)
   Genes: cstr:CBE89_03420 or cstr:CBE89_09050 or cst:CLOST_0588

57. Bis(5'-Nucleosyl)-Tetraphosphatase (Asymmetrical), EC 3.6.1.17
   GppppG + H2O → GTP + H+ + GMP  (cytosol)
   Genes: tth:TT_C1859 or rch:RUM_04020

58. Adp-Ribose Pyrophosphatase, EC 3.6.1.-, 3.6.1.13, 3.6.1.21
   ADPribose + H2O → AMP + 2 H+ + ribose-5-phosphate  (cytosol)
   Genes: thp:BG95_06250

59. Phosphoribosylaminoimidazole-Succinocarboxamide Synthetase, EC 6.3.2.6
   5'-Phosphoribosyl-4-carboxy-5-aminoimidazole + ATP + L-Aspartate → SAICAR + ADP + Phosphate + 2 H+  (cytosol)
   Genes: cstr:CBE89_03035

60. 5'-Nucleotidase, EC 3.1.3.5
   H2O + AMP → Adenosine + Phosphate  (cytosol)
   Genes: mlv:CVS47_03012 or tum:CBW65_15155 or ibu:IB211_02953c or bana:BARAN1_0251

61. 2'-Deoxyadenosine 5'-monophosphate phosphohydrolase, EC 3.1.3.5
   dAMP + H2O → Deoxyadenosine + Phosphate  (cytosol)
   Genes: mlv:CVS47_03012 or tum:CBW65_15155 or ibu:IB211_02953c or bana:BARAN1_0251

62. 5-carboxyamino-1-(5-phospho-D-ribosyl)imidazole carboxymutase, EC 5.4.99.18
   5'-Phosphoribosyl-4-carboxy-5-aminoimidazole → 5-phosphoribosyl-5-carboxyaminoimidazole + H+  (cytosol)
   Genes: cstr:CBE89_10680

63. Adenylokinase, EC 2.7.4.3
   ATP + AMP + H+ ⇌ 2 ADP  (cytosol)
   Genes: cstr:CBE89_11520

64. ATP:carbamate phosphotransferase, EC 2.7.2.2
   ADP + 2 H+ + Carbamoylphosphate → ATP + CO2 + NH3  (cytosol)
   Genes: csp:WM42_2631

65. APS:ATP adenylyltransferase, EC 2.7.7.53
   ATP + APS → Sulfate + H+ + AppppA  (cytosol)
   Genes: cstr:CBE89_06435 or bcv:Bcav_1499

66. P1,P4-Bis(5'-Adenosyl)-Tetraphosphate Adenylohydrolase, EC 3.6.1.17, 3.6.1.61
   AppppA + H2O ⇌ ATP + AMP + H+  (cytosol)
   Genes: tth:TT_C1859 or rch:RUM_04020

67. ADP:ATP adenylyltransferase, EC 2.7.7.53
   ATP + ADP → Phosphate + H+ + AppppA  (cytosol)
   Genes: cstr:CBE89_06435 or bcv:Bcav_1499

68. ATP:IDP phosphotransferase, EC 2.7.4.6
   IDP + ATP ⇌ ITP + ADP  (cytosol)
   Genes: cstr:CBE89_03990

69. Inosine 5'-triphosphate pyrophosphohydrolase, EC 3.6.1.-, 3.6.1.19, 3.6.1.8
   H2O + ITP → PPi + 2 H+ + IMP  (cytosol)
   Genes: cstr:CBE89_03420 or cstr:CBE89_09050 or cst:CLOST_0588

70. ATP:ADP phosphatransferase
   →
   Genes: cstr:CBE89_03990 Closed in the default model.

71. Gdp Phosphotransferase, EC 2.7.4.6
   ATP + GDP ⇌ ADP + GTP  (cytosol)
   Genes: cstr:CBE89_03990

72. Atp:Didp Phosphotransferase, EC 2.7.4.6
   dIDP + ATP ⇌ dITP + ADP  (cytosol)
   Genes: cstr:CBE89_03990

73. 2'-Deoxyinosine-5'-triphosphate pyrophosphohydrolase, EC 3.6.1.-, 3.6.1.19
   H2O + dITP → dIMP + PPi + 2 H+  (cytosol)
   Genes: cstr:CBE89_03420 or cstr:CBE89_09050 or cst:CLOST_0588

74. GTP diphosphohydrolase (diphosphate-forming), EC 3.6.1.19, 3.6.1.8
   H2O + GTP → PPi + 2 H+ + GMP  (cytosol)
   Genes: cstr:CBE89_03420 or cstr:CBE89_09050 or cst:CLOST_0588

75. Gtp Diphosphokinase, EC 2.7.6.5
   ATP + GTP ⇌ AMP + 2 H+ + Guanosine 5'-triphosphate,3'-diphosphate  (cytosol)
   Genes: arm:ART_2273 or csci:HDCHBGLK_00256 or cstr:CBE89_06520

76. Guanosine-5'-Triphosphate,3'-Diphosphate Pyrophosphatase, EC 3.6.1.11, 3.6.1.40
   Guanosine 5'-triphosphate,3'-diphosphate + H2O → Guanosine 3',5'-bis(diphosphate) + Phosphate + H+  (cytosol)
   Genes: cstr:CBE89_09020 or crd:CRES_1615 or cstr:CBE89_12110

77. Guanosine-3',5'-bis(diphosphate) 3'-pyrophosphohydrolase, EC 3.1.7.2
   H2O + Guanosine 3',5'-bis(diphosphate) → PPi + GDP  (cytosol)
   Genes: csci:HDCHBGLK_00256 or cstr:CBE89_06520

78. Glutamine Ribosylpyrophosphate 5-Phosphate Amidotransferase, EC 2.4.2.14
   H2O + L-Glutamine + PRPP → PPi + L-Glutamate + H+ + 5-Phosphoribosylamine  (cytosol)
   Genes: cstr:CBE89_03095

79. Phosphoribosylglycinamide Synthetase, EC 6.3.4.13
   5-Phosphoribosylamine + ATP + Glycine → ADP + Phosphate + H+ + GAR  (cytosol)
   Genes: cstr:CBE89_03025

80. Urate,Nadh:Oxygen Oxidoreductase (5-Hydroxyisourate Forming), EC 1.14.13.113
   Urate + NADH + O2 + H+ → 5-Hydroxyisourate + H2O + NAD  (cytosol)
   Genes: kgy:EHF36_08190

Subsystem: Purine metabolism